Lysine Biosynthesis DAP Pathway in Salmonella enterica subsp. enterica serovar Typhimurium str. LT2
Subsystem of Salmonella_typhimurium_LT2_SEED_model (yw595/SEED), a genome-scale metabolic model of Salmonella enterica subsp. enterica serovar Typhimurium str. LT2. It holds 7 reactions and 8 genes.

reaction | equation | compartment | EC | gene rule | PMID
L-Aspartate-4-semialdehyde hydro-lyase (adding pyruvate and | Pyruvate + L-Aspartate4-semialdehyde => 2 H2O + H+ + Dihydrodipicolinate | cytosol | 4.2.1.52 | peg.2405 | -
2,3,4,5-Tetrahydrodipicolinate:NADP+ oxidoreductase | NADP + tetrahydrodipicolinate <=> NADPH + H+ + Dihydrodipicolinate | cytosol | 1.3.1.26 | peg.65 | -
N-Succinyl-LL-2,6-diaminoheptanedioate amidohydrolase | H2O + N-Succinyl-L-2,6-diaminopimelate <=> Succinate + LL-2,6-Diaminopimelate | cytosol | 3.5.1.18 | peg.2399 | -
LL-2,6-Diaminoheptanedioate 2-epimerase | LL-2,6-Diaminopimelate <=> meso-2,6-Diaminopimelate | cytosol | 5.1.1.7 | peg.3806 | -
meso-2,6-Diaminoheptanedioate carboxy-lyase | H+ + meso-2,6-Diaminopimelate => CO2 + L-Lysine | cytosol | 4.1.1.20 | (peg.2283) or (peg.2907) | -
Succinyl-CoA:2,3,4,5-tetrahydropyridine-2,6-dicarboxylate | H2O + Succinyl-CoA + tetrahydrodipicolinate <=> CoA + N-Succinyl-L-2-amino-6-oxopimelate | cytosol | 2.3.1.117 | peg.211 | -
N-Succinyl-L-2,6-diaminoheptanedioate:2-ocoglytarate | 2-Oxoglutarate + N-Succinyl-L-2,6-diaminopimelate <=> L-Glutamate + N-Succinyl-L-2-amino-6-oxopimelate | cytosol | 2.6.1.17 | peg.3348 | -

Genes: peg.2283, peg.2907, peg.3806, peg.2405, peg.2399, peg.211, peg.65, peg.3348